AGORA2 Enterococcus faecium EnGen0377: Transport, extracellular
Organism: Enterococcus faecium EnGen0377
158 reactions and 207 genes.

- 1,2-Diacyl-sn-glycerol (dioctadecanoyl, n-C18:0) [extracellular space] -> 1,2-Diacyl-sn-glycerol (dioctadecanoyl, n-C18:0) [cytosol]. 1,2 diacylglycerol transport (extracellular to cytoplasm, n-C18:0), no gene assigned.
- 1,5-Diaminopentane [cytosol] -> 1,5-Diaminopentane [extracellular space]. 1,5-Diaminopentane (cadaverine) export, no gene assigned.
- 2-Oxobutanoate [extracellular space] + H+ [extracellular space] <-> 2-Oxobutanoate [cytosol] + H+ [cytosol]. 2-Oxobutanoate transport via proton symport, reversible, no gene assigned.
- Acetaldehyde [extracellular space] <-> Acetaldehyde [cytosol]. Acetaldehyde Reversible Transport, no gene assigned.
- N-acetyl-D-glucosamine [extracellular space] + H+ [extracellular space] -> N-acetyl-D-glucosamine [cytosol] + H+ [cytosol]. N-acetylglucosamine transport via proton symport irreversible, no gene assigned.
- N-acetyl-D-glucosamine [extracellular space] + Phosphoenolpyruvate [cytosol] -> N-acetyl-D-glucosamine 6-phosphate(2-) [cytosol] + Pyruvate [cytosol]. N-Acetyl-D-glucosamine transport via PEP:Pyr PTS (EC 2.7.1.69), encoded by (I577_RS10605 or I577_RS09220 or I577_RS16295) and unknown gene and (I577_RS09220 or I577_RS10605 or I577_RS16295) and I577_RS10260.
- (R)-Acetoin [extracellular space] <-> (R)-Acetoin [cytosol]. R acetoin diffusion, no gene assigned.
- Acetate [extracellular space] <-> Acetate [cytosol]. acetate transporter, no gene assigned.
- Adenosine [extracellular space] + H+ [extracellular space] <-> Adenosine [cytosol] + H+ [cytosol]. Adenosine Transport Cnt3, no gene assigned.
- Adenosylcobalamin [extracellular space] + ATP [cytosol] + H2O [cytosol] -> Adenosylcobalamin [cytosol] + ADP [cytosol] + H+ [cytosol] + phosphate [cytosol]. Adenosylcobalamin transport via ABC system, encoded by 1138939.4.1728_58.peg.
- L-alanyl-L-aspartate [extracellular space] + ATP [cytosol] + H2O [cytosol] -> ADP [cytosol] + L-alanyl-L-aspartate [cytosol] + H+ [cytosol] + phosphate [cytosol]. L-alanyl-L-aspartate transport via ABC system, encoded by (I577_RS07855 or I577_RS17390) or (I577_RS17400 or I577_RS07845) or (I577_RS07860 or I577_RS17395) or (I577_RS07840 or I577_RS17415).
- L-alanyl-L-glutamine [extracellular space] + ATP [cytosol] + H2O [cytosol] -> ADP [cytosol] + L-alanyl-L-glutamine [cytosol] + H+ [cytosol] + phosphate [cytosol]. L-alanyl-L-glutamine transport via ABC system, encoded by (I577_RS07855 or I577_RS17390) or (I577_RS07845 or I577_RS17400) or (I577_RS07860 or I577_RS17395) or (I577_RS17415 or I577_RS07840).
- L-alanyl-L-glutamate [extracellular space] + ATP [cytosol] + H2O [cytosol] -> ADP [cytosol] + L-alanyl-L-glutamate [cytosol] + H+ [cytosol] + phosphate [cytosol]. L-alanyl-L-glutamate transport via ABC system, encoded by (I577_RS17390 or I577_RS07855) or (I577_RS17400 or I577_RS07845) or (I577_RS07860 or I577_RS17395) or (I577_RS17415 or I577_RS07840).
- L-alanylglycine [extracellular space] + ATP [cytosol] + H2O [cytosol] -> ADP [cytosol] + L-alanylglycine [cytosol] + H+ [cytosol] + phosphate [cytosol]. L-alanylglycine transport via ABC system, encoded by (I577_RS17390 or I577_RS07855) or (I577_RS17400 or I577_RS07845) or (I577_RS07860 or I577_RS17395) or (I577_RS17415 or I577_RS07840).
- L-alanyl-L-histidine [extracellular space] + ATP [cytosol] + H2O [cytosol] -> ADP [cytosol] + L-alanyl-L-histidine [cytosol] + H+ [cytosol] + phosphate [cytosol]. L-alanyl-L-histidine transport via ABC system, encoded by (I577_RS17390 or I577_RS07855) or (I577_RS17400 or I577_RS07845) or (I577_RS07860 or I577_RS17395) or (I577_RS07840 or I577_RS17415).
- L-alanyl-L-leucine [extracellular space] + ATP [cytosol] + H2O [cytosol] -> ADP [cytosol] + L-alanyl-L-leucine [cytosol] + H+ [cytosol] + phosphate [cytosol]. L-alanyl-L-leucine transport via ABC system, encoded by (I577_RS17390 or I577_RS07855) or (I577_RS17400 or I577_RS07845) or (I577_RS07860 or I577_RS17395) or (I577_RS07840 or I577_RS17415).
- L-alanine [extracellular space] <-> L-alanine [cytosol]. Transport of Alanine via Pat4, encoded by 1138939.4.248.peg or 1138939.4.539.peg or 1138939.4.736.peg.
- L-alanyl-L-threonine [extracellular space] + ATP [cytosol] + H2O [cytosol] -> ADP [cytosol] + L-alanyl-L-threonine [cytosol] + H+ [cytosol] + phosphate [cytosol]. L-alanyl-L-threonine transport via ABC system, encoded by (I577_RS07855 or I577_RS17390) or (I577_RS07845 or I577_RS17400) or (I577_RS07860 or I577_RS17395) or (I577_RS17415 or I577_RS07840).
- Arbutin [extracellular space] + Phosphoenolpyruvate [cytosol] -> Arbutin 6-phosphate [cytosol] + Pyruvate [cytosol]. arbutin transport via PEP:Pyr PTS, encoded by (I577_RS05395 or I577_RS08795 or I577_RS06535 or I577_RS05520 or I577_RS14785) and unknown gene and I577_RS10260 and (I577_RS05395 or I577_RS08795 or I577_RS06535 or I577_RS14785 or I577_RS05520) and (I577_RS06535 or I577_RS05520 or I577_RS14785 or I577_RS05395 or I577_RS08795).
- L-arabinose [extracellular space] + ATP [cytosol] + H2O [cytosol] -> ADP [cytosol] + L-arabinose [cytosol] + H+ [cytosol] + phosphate [cytosol]. L-arabinose transport via ABC system (EC 3.6.3.17), encoded by ((I577_RS16985 or I577_RS09815) and (I577_RS16990 or I577_RS09820) and (I577_RS16995 or I577_RS09810)) or I577_RS17335 or I577_RS11535 or I577_RS11540 or I577_RS11545.
- L-arabinose [extracellular space] + H+ [extracellular space] <-> L-arabinose [cytosol] + H+ [cytosol]. L-arabinose transport via proton symport, encoded by I577_RS17710.
- L-arginine [extracellular space] + H+ [extracellular space] -> L-arginine [cytosol] + H+ [cytosol]. L arginine transport in via proton symport, no gene assigned.
- L-arginine [extracellular space] + Ornithine [cytosol] <-> L-arginine [cytosol] + Ornithine [extracellular space]. Y+Lat2 Utilized Transport, encoded by 1138939.4.1409.peg or 1138939.4.238.peg or 1138939.4.329.peg.
- Arsenobetaine [extracellular space] + ATP [cytosol] + H2O [cytosol] -> ADP [cytosol] + Arsenobetaine [cytosol] + H+ [cytosol] + phosphate [cytosol]. arsenobetaine transport in via ABC system, encoded by I577_RS17920 and I577_RS17920 and I577_RS17925.
- ATP [cytosol] + Biotin [extracellular space] + H2O [cytosol] -> ADP [cytosol] + Biotin [cytosol] + H+ [cytosol] + phosphate [cytosol]. Biotin transport via ABC system, encoded by 1138939.4.762_16.peg.
- calcium(2+) [extracellular space] + H+ [cytosol] -> calcium(2+) [cytosol] + H+ [extracellular space]. Calcium transport via proton antiport, irreversible, no gene assigned.
- ATP [cytosol] + Cadmium [cytosol] + H2O [cytosol] -> ADP [cytosol] + Cadmium [extracellular space] + H+ [cytosol] + phosphate [cytosol]. cadmium transport out via ABC system (EC 3.6.3.3, 3.6.3.46), encoded by I577_RS14450 or I577_RS14455 or I577_RS14480 or I577_RS10400 or I577_RS11690.
- Cadmium [cytosol] + H+ [extracellular space] + potassium [extracellular space] <-> Cadmium [extracellular space] + H+ [cytosol] + potassium [cytosol]. cadmium transport out via antiport, reversible, encoded by I577_RS10165.
- potassium [extracellular space] <-> potassium [cytosol]. potassium transport via uniport reversible (facilitated diffusion), no gene assigned.
- H+ [extracellular space] + potassium [cytosol] -> H+ [cytosol] + potassium [extracellular space]. potassium proton antiporter irreversible, encoded by (I577_RS17560 or I577_RS15260) or I577_RS10140.
- H+ [extracellular space] + potassium [extracellular space] + Zinc [cytosol] <-> H+ [cytosol] + potassium [cytosol] + Zinc [extracellular space]. Zinc transport out via antiport, encoded by I577_RS10165.
- ATP [cytosol] + H2O [cytosol] + Zinc [extracellular space] -> ADP [cytosol] + H+ [cytosol] + phosphate [cytosol] + Zinc [cytosol]. zinc transport via ABC system (EC 3.6.3.5), encoded by I577_RS09425 and I577_RS09435 and I577_RS09430.
- cellobiose [extracellular space] + Phosphoenolpyruvate [cytosol] -> 6-Phospho-beta-D-glucosyl-(1,4)-D-glucose [cytosol] + Pyruvate [cytosol]. cellobiose transport via PEPPyr PTS, encoded by ((I577_RS04490 or I577_RS09855 or I577_RS06750) and (I577_RS10620 or I577_RS06765 or I577_RS16330 or I577_RS10750 or I577_RS17805 or I577_RS09845 or I577_RS04485)) or (I577_RS09865 or I577_RS15000 or I577_RS04495 or I577_RS06755).
- ATP [cytosol] + L-cysteinylglycine [extracellular space] + H2O [cytosol] -> ADP [cytosol] + L-cysteinylglycine [cytosol] + H+ [cytosol] + phosphate [cytosol]. L-cysteinylglycine transport via ABC system, encoded by (I577_RS17390 or I577_RS07855) or (I577_RS07845 or I577_RS17400) or (I577_RS07860 or I577_RS17395) or (I577_RS07840 or I577_RS17415).
- ATP [cytosol] + Choline [extracellular space] + H2O [cytosol] -> ADP [cytosol] + Choline [cytosol] + H+ [cytosol] + phosphate [cytosol]. choline transport via ABC system, encoded by I577_RS07380 and I577_RS07375 and I577_RS07365 and I577_RS07370.
- Choline [extracellular space] + H+ [extracellular space] <-> Choline [cytosol] + H+ [cytosol]. choline transport via proton symport, reversible, encoded by I577_RS08560 or I577_RS17550.
- ATP [cytosol] + Choline sulfate [extracellular space] + H2O [cytosol] -> ADP [cytosol] + Choline sulfate [cytosol] + H+ [cytosol] + phosphate [cytosol]. Choline ABC transport, encoded by I577_RS07380 and I577_RS07375 and I577_RS07365 and I577_RS07370.
- CO2 [extracellular space] <-> CO2 [cytosol]. CO2 Transporter via Diffusion, no gene assigned.
- Co2+ [cytosol] <-> Co2+ [extracellular space]. cobalt transport in/out via permease (no H+), encoded by I577_RS16860 or I577_RS04615.
- ATP [cytosol] + L-Carnitine [extracellular space] + H2O [cytosol] -> ADP [cytosol] + L-Carnitine [cytosol] + H+ [cytosol] + phosphate [cytosol]. L-carnitine transport via ABC system, encoded by I577_RS07380 and I577_RS07375 and I577_RS07365 and I577_RS07370.
- ATP [cytosol] + crotonobetaine [extracellular space] + H2O [cytosol] -> ADP [cytosol] + crotonobetaine [cytosol] + H+ [cytosol] + phosphate [cytosol]. Crotono-betaine ABC transport, encoded by I577_RS17920 and I577_RS17920 and I577_RS17925.
- D-alanine [extracellular space] + H+ [extracellular space] <-> D-alanine [cytosol] + H+ [cytosol]. D-Alanine Transport via Proton Symport, encoded by (I577_RS07600 or I577_RS06690) or ((I577_RS06690 or I577_RS07600) and unknown gene).
- ATP [cytosol] + Gemcitabine [extracellular space] + H2O [cytosol] -> ADP [cytosol] + Gemcitabine [cytosol] + H+ [cytosol] + phosphate [cytosol]. Gemcitabine (2,2-difluorodeoxycytidine) Purine nucleoside ABC transporter, no gene assigned.
- 2,2-Difluorodeoxyuridine [cytosol] -> 2,2-Difluorodeoxyuridine [extracellular space]. 2,2-Difluorodeoxyuridine export, no gene assigned.
- L-dopa [extracellular space] + Dopamine [cytosol] <-> L-dopa [cytosol] + Dopamine [extracellular space]. L-Dopa/Dopamine antiport, encoded by 1138939.4.471.peg or 1138939.4.540.peg.
- L-dopa [extracellular space] + Dopamine [cytosol] + H+ [cytosol] + Sodium [extracellular space] <-> L-dopa [cytosol] + Dopamine [extracellular space] + H+ [extracellular space] + Sodium [cytosol]. L-Dopa/Dopamine antiport via Na+ and proton, encoded by 1138939.4.470.peg.
- ATP [cytosol] + 2-deoxy-D-ribose [extracellular space] + H2O [cytosol] -> ADP [cytosol] + 2-deoxy-D-ribose [cytosol] + H+ [cytosol] + phosphate [cytosol]. Deoxyribose transport via ABC system, encoded by I577_RS06180 and unknown genes.
- H+ [extracellular space] + D-serine [extracellular space] <-> H+ [cytosol] + D-serine [cytosol]. d_Serine transport via proton symport, encoded by I577_RS06690 or I577_RS07600.
- H+ [extracellular space] + D-lactate [extracellular space] <-> H+ [cytosol] + D-lactate [cytosol]. D-Lactate Transport via Proton Symport, no gene assigned.
- Ethanol [extracellular space] + H+ [extracellular space] <-> Ethanol [cytosol] + H+ [cytosol]. ethanol reversible transport via proton symport, no gene assigned.
- ATP [cytosol] + Fe2+ [extracellular space] + H2O [cytosol] -> ADP [cytosol] + Fe2+ [cytosol] + H+ [cytosol] + phosphate [cytosol]. iron (II) transport via ABC system, encoded by I577_RS17940 or feoB [WP_002287799.1].
- ATP [cytosol] + Fe3+ [extracellular space] + H2O [cytosol] -> ADP [cytosol] + Fe3+ [cytosol] + H+ [cytosol] + phosphate [cytosol]. iron (III) transport via ABC system (EC 3.6.3.30), no gene assigned.
- ATP [cytosol] + Ferrichrome [extracellular space] + H2O [cytosol] -> ADP [cytosol] + Ferrichrome [cytosol] + H+ [cytosol] + phosphate [cytosol]. Ferrichrome transport via ABC module, encoded by I577_RS07785 and I577_RS07790 and I577_RS07800.
- Formate [extracellular space] + H+ [extracellular space] <-> Formate [cytosol] + H+ [cytosol]. formate transport in via proton symport, encoded by I577_RS07710.
- D-Fructose [extracellular space] + Phosphoenolpyruvate [cytosol] -> D-Fructose 1-phosphate [cytosol] + Pyruvate [cytosol]. D-fructose transport via PEP:Pyr PTS, encoded by (I577_RS13415 or I577_RS04920) and (I577_RS13415 or I577_RS04920) and I577_RS10260 and unknown gene and (I577_RS04925 or I577_RS13415 or I577_RS04920).
- D-Fructose [extracellular space] <-> D-Fructose [cytosol]. Transport of D-Fructose via Uniport, no gene assigned.
- galactitol [extracellular space] + Phosphoenolpyruvate [cytosol] -> Galactitol 1-phosphate [cytosol] + Pyruvate [cytosol]. Galactitol transport via PEP:Pyr PTS, encoded by (I577_RS16170 or I577_RS06990) and I577_RS10260 and (I577_RS06985 or I577_RS16180 or I577_RS10715) and unknown gene and (I577_RS16175 or I577_RS06980 or I577_RS10720).
- ATP [cytosol] + D-Galactose [extracellular space] + H2O [cytosol] -> ADP [cytosol] + D-Galactose [cytosol] + H+ [cytosol] + phosphate [cytosol]. D-galactose transport via ABC system (EC 3.6.3.17), no gene assigned.
- D-Galactose [extracellular space] <-> D-Galactose [cytosol]. Galactose Transport (Uniport), no gene assigned.
- D-Galactose [extracellular space] + 2 H+ [extracellular space] -> D-Galactose [cytosol] + 2 H+ [cytosol]. D-Galactose Transport via Proton Symport, encoded by I577_RS17710.
- D-Glucosamine [extracellular space] + Phosphoenolpyruvate [cytosol] -> D-Glucosamine 6-phosphate [cytosol] + Pyruvate [cytosol]. D-glucosamine transport via PEP:Pyr PTS, encoded by I577_RS10260 and unknown gene.
- ATP [cytosol] + gamma-butyrobetaine [extracellular space] + H2O [cytosol] -> ADP [cytosol] + gamma-butyrobetaine [cytosol] + H+ [cytosol] + phosphate [cytosol]. gbbtn[c] ABC transport, encoded by I577_RS17920 and I577_RS17925 and I577_RS17920.
- ATP [cytosol] + D-glucose [extracellular space] + H2O [cytosol] -> ADP [cytosol] + D-glucose [cytosol] + H+ [cytosol] + phosphate [cytosol]. D-glucose transport via ABC system (EC 3.6.3.17), encoded by ((I577_RS16990 or I577_RS09820) and (I577_RS16995 or I577_RS09810) and (I577_RS09815 or I577_RS16985)) or I577_RS17335.
- D-glucose [extracellular space] + Phosphoenolpyruvate [cytosol] -> D-Glucose 6-phosphate [cytosol] + Pyruvate [cytosol]. D-glucose transport via PEP:Pyr PTS, encoded by unknown genes and I577_RS10260 and unknown gene) or ((I577_RS06335 or I577_RS08805) and (I577_RS06335 or I577_RS08805)).
- ATP [cytosol] + L-glutamine [extracellular space] + H2O [cytosol] -> ADP [cytosol] + L-glutamine [cytosol] + H+ [cytosol] + phosphate [cytosol]. L-glutamine transport via ABC system (EC 3.6.3.21), encoded by unknown gene and I577_RS11860 and unknown gene.
- 4-Aminobutanoate [cytosol] + L-glutamate [extracellular space] <-> 4-Aminobutanoate [extracellular space] + L-glutamate [cytosol]. 4-aminobutyrate/glutamate antiport, encoded by I577_RS12765 or I577_RS12720.
- ATP [cytosol] + Glycyl-L-asparagine [extracellular space] + H2O [cytosol] -> ADP [cytosol] + Glycyl-L-asparagine [cytosol] + H+ [cytosol] + phosphate [cytosol]. Glycyl-L-asparagine transport via ABC system, encoded by (I577_RS17390 or I577_RS07855) or (I577_RS17400 or I577_RS07845) or (I577_RS17395 or I577_RS07860) or (I577_RS17415 or I577_RS07840).
- ATP [cytosol] + Glycyl-L-aspartate [extracellular space] + H2O [cytosol] -> ADP [cytosol] + Glycyl-L-aspartate [cytosol] + H+ [cytosol] + phosphate [cytosol]. Glycyl-L-aspartate transport via ABC system, encoded by (I577_RS07855 or I577_RS17390) or (I577_RS07845 or I577_RS17400) or (I577_RS17395 or I577_RS07860) or (I577_RS17415 or I577_RS07840).
- ATP [cytosol] + glycine betaine [extracellular space] + H2O [cytosol] -> ADP [cytosol] + glycine betaine [cytosol] + H+ [cytosol] + phosphate [cytosol]. Glycine betaine transport via ABC system, encoded by (I577_RS17920 and I577_RS17920 and I577_RS17925) or I577_RS11250 or I577_RS11245 or I577_RS17925.
- ATP [cytosol] + Gly-Cys [extracellular space] + H2O [cytosol] -> ADP [cytosol] + Gly-Cys [cytosol] + H+ [cytosol] + phosphate [cytosol]. Gly-Cys ABC transporter, encoded by (I577_RS07855 or I577_RS17390) or (I577_RS07845 or I577_RS17400) or (I577_RS17395 or I577_RS07860) or (I577_RS17415 or I577_RS07840).
- Glycerol [cytosol] <-> Glycerol [extracellular space]. Glycerol Transport via Channel, encoded by I577_RS06490 or I577_RS07755.
- ATP [cytosol] + Glycyl-L-glutamine [extracellular space] + H2O [cytosol] -> ADP [cytosol] + Glycyl-L-glutamine [cytosol] + H+ [cytosol] + phosphate [cytosol]. Glycyl-L-glutamine transport via ABC system, encoded by (I577_RS17390 or I577_RS07855) or (I577_RS07845 or I577_RS17400) or (I577_RS07860 or I577_RS17395) or (I577_RS07840 or I577_RS17415).
- ATP [cytosol] + Glycyl-L-glutamate [extracellular space] + H2O [cytosol] -> ADP [cytosol] + Glycyl-L-glutamate [cytosol] + H+ [cytosol] + phosphate [cytosol]. Glycyl-L-glutamate transport via ABC system, encoded by (I577_RS17390 or I577_RS07855) or (I577_RS07845 or I577_RS17400) or (I577_RS07860 or I577_RS17395) or (I577_RS07840 or I577_RS17415).
- Glycylleucine [extracellular space] + H+ [extracellular space] -> Glycylleucine [cytosol] + H+ [cytosol]. Transport of Glycylleucine by the Apical Pept1 Amino Acid Transporters, encoded by (I577_RS17390 or I577_RS07855) or (I577_RS17400 or I577_RS07845) or (I577_RS17395 or I577_RS07860) or (I577_RS07840 or I577_RS17415).
- ATP [cytosol] + Glycyl-L-methionine [extracellular space] + H2O [cytosol] -> ADP [cytosol] + Glycyl-L-methionine [cytosol] + H+ [cytosol] + phosphate [cytosol]. Glycyl-L-methionine transport via ABC system, encoded by (I577_RS07855 or I577_RS17390) or (I577_RS17400 or I577_RS07845) or (I577_RS07860 or I577_RS17395) or (I577_RS17415 or I577_RS07840).
- ATP [cytosol] + Glycylphenylalanine [extracellular space] + H2O [cytosol] -> ADP [cytosol] + Glycylphenylalanine [cytosol] + H+ [cytosol] + phosphate [cytosol]. Glycyl-L-phenylalanine transport via ABC system, encoded by (I577_RS17390 or I577_RS07855) or (I577_RS07845 or I577_RS17400) or (I577_RS17395 or I577_RS07860) or (I577_RS17415 or I577_RS07840).
- ATP [cytosol] + Glycylproline [extracellular space] + H2O [cytosol] -> ADP [cytosol] + Glycylproline [cytosol] + H+ [cytosol] + phosphate [cytosol]. Glycyl-L-proline transport via ABC system, encoded by (I577_RS17390 or I577_RS07855) or (I577_RS07845 or I577_RS17400) or (I577_RS07860 or I577_RS17395) or (I577_RS17415 or I577_RS07840).
- ATP [cytosol] + Glycyl-L-tyrosine [extracellular space] + H2O [cytosol] -> ADP [cytosol] + Glycyl-L-tyrosine [cytosol] + H+ [cytosol] + phosphate [cytosol]. Glycyl-L-tyrosine transport via ABC system, encoded by (I577_RS07855 or I577_RS17390) or (I577_RS07845 or I577_RS17400) or (I577_RS17395 or I577_RS07860) or (I577_RS07840 or I577_RS17415).
- Glycine [extracellular space] + H+ [extracellular space] <-> Glycine [cytosol] + H+ [cytosol]. Glycine Reversible Transport via Proton Symport, encoded by 1138939.4.248_7.peg or 1138939.4.539_7.peg or 1138939.4.736_7.peg.
- H2O [extracellular space] <-> H2O [cytosol]. H2O Transport via Diffusion, no gene assigned.
- ATP [cytosol] + H2O [cytosol] + Protoheme [extracellular space] -> ADP [cytosol] + H+ [cytosol] + Protoheme [cytosol] + phosphate [cytosol]. Heme transport via ABC system (EC 3.6.3.41), no gene assigned.
- ATP [cytosol] + H2O [cytosol] + Hg2+ [cytosol] -> ADP [cytosol] + H+ [cytosol] + Hg2+ [extracellular space] + phosphate [cytosol]. Mercury (Hg+2) ABC transporter, encoded by I577_RS14450 or I577_RS10400 or I577_RS14480 or I577_RS14455 or I577_RS11690.
- L-histidine [cytosol] <-> L-histidine [extracellular space]. Transport of L-Histidine by Y+ Transporter, encoded by 1138939.4.387_16.peg.
- 4-Amino-5-hydroxymethyl-2-methylpyrimidine [extracellular space] + ATP [cytosol] + H2O [cytosol] -> 4-Amino-5-hydroxymethyl-2-methylpyrimidine [cytosol] + ADP [cytosol] + H+ [cytosol] + phosphate [cytosol]. Hydroxymethylpyrimidine transport via ABC, encoded by 1138939.4.1717.peg.
- Hypoxanthine [extracellular space] <-> Hypoxanthine [cytosol]. Hypoxanthine Transport, encoded by I577_RS06555 or I577_RS10435.
- H+ [extracellular space] + L-isoleucine [extracellular space] <-> H+ [cytosol] + L-isoleucine [cytosol]. L-isoleucine reversible transport via proton symport, encoded by I577_RS14730 or I577_RS07610.
- L-isoleucine [extracellular space] + Sodium [extracellular space] -> L-isoleucine [cytosol] + Sodium [cytosol]. Transport of L-Isoleucine  via Sodium Symport, encoded by 1138939.4.738_27.peg.
- H+ [extracellular space] + Lactulose [extracellular space] <-> H+ [cytosol] + Lactulose [cytosol]. Lactulose transport via proton symport, no gene assigned.
- Lactose [extracellular space] + Phosphoenolpyruvate [cytosol] -> Lactose 6-phosphate [cytosol] + Pyruvate [cytosol]. Lactose transport via PEP:Pyr PTS (EC 2.8.3.1), encoded by (I577_RS16805 or I577_RS08195) or (I577_RS08200 or I577_RS16810) or (I577_RS08195 or I577_RS16805).
- ATP [cytosol] + H2O [cytosol] + Lactose [extracellular space] -> ADP [cytosol] + H+ [cytosol] + Lactose [cytosol] + phosphate [cytosol]. lactose transport via ABC system (import), encoded by unknown gene and I577_RS05805 and unknown gene.
- H+ [extracellular space] + L-leucine [extracellular space] <-> H+ [cytosol] + L-leucine [cytosol]. L-leucine reversible transport via proton symport, encoded by I577_RS07610 or I577_RS14730.
- L-leucine [extracellular space] + Sodium [extracellular space] -> L-leucine [cytosol] + Sodium [cytosol]. Transport of L-Leucine via Sodium Symport, encoded by 1138939.4.738_27.peg.
- H+ [extracellular space] + L-lysine [extracellular space] <-> H+ [cytosol] + L-lysine [cytosol]. L-lysine reversible transport via proton symport, encoded by 1138939.4.734_23_24.peg or 1138939.4.734_23_24.peg or 1138939.4.735_25.peg.
- H+ [extracellular space] + L-lactate [extracellular space] <-> H+ [cytosol] + L-lactate [cytosol]. L-Lactate Reversible Transport via Proton Symport, no gene assigned.
- ATP [cytosol] + H2O [cytosol] + Maltohexaose [extracellular space] -> ADP [cytosol] + H+ [cytosol] + Maltohexaose [cytosol] + phosphate [cytosol]. maltohexaose transport via ABC system, encoded by I577_RS12575 or (I577_RS12570 or I577_RS17735) or I577_RS12580.
- ATP [cytosol] + H2O [cytosol] + maltotriose [extracellular space] -> ADP [cytosol] + H+ [cytosol] + maltotriose [cytosol] + phosphate [cytosol]. Maltotriose transport via ABC system (EC 3.6.3), encoded by I577_RS12575 and (I577_RS17735 or I577_RS12570) and I577_RS12580 and unknown gene.
- ATP [cytosol] + H2O [cytosol] + Maltose [extracellular space] -> ADP [cytosol] + H+ [cytosol] + Maltose [cytosol] + phosphate [cytosol]. maltose transport via ABC system (EC 3.6.3.19), encoded by ((I577_RS16990 or I577_RS09820) and (I577_RS16995 or I577_RS09810) and (I577_RS09815 or I577_RS16985)) or I577_RS17335 or (unknown gene and I577_RS05805 and unknown gene) or (I577_RS12580 and I577_RS12575 and (I577_RS17735 or I577_RS12570)).
- Maltose [extracellular space] + Phosphoenolpyruvate [cytosol] -> Maltose 6-phosphate [cytosol] + Pyruvate [cytosol]. maltose transport via PEP:Pyr PTS, encoded by (I577_RS08805 or I577_RS06335) and I577_RS10260 and unknown gene and (I577_RS08805 or I577_RS06335).
- ATP [cytosol] + H2O [cytosol] + D-Mannose [extracellular space] -> ADP [cytosol] + H+ [cytosol] + D-Mannose [cytosol] + phosphate [cytosol]. mannose transport via ABC transporter, no gene assigned.
- D-Mannose [extracellular space] + Phosphoenolpyruvate [cytosol] -> D-Mannose 6-phosphate [cytosol] + Pyruvate [cytosol]. D-mannose transport via PEP:Pyr PTS, encoded by (I577_RS05015 or I577_RS17280 or I577_RS04690 or I577_RS08840) or ((I577_RS08825 or I577_RS17295 or I577_RS04700) and unknown gene and (I577_RS17290 or I577_RS04700 or I577_RS08830 or I577_RS04705 or I577_RS05025) and I577_RS10260 and (I577_RS05020 or I577_RS17285 or I577_RS08835 or I577_RS04695)).
- ATP [cytosol] + H2O [cytosol] + L-methionyl-L-alanine [extracellular space] -> ADP [cytosol] + H+ [cytosol] + L-methionyl-L-alanine [cytosol] + phosphate [cytosol]. L-methionyl-L-alanine transport via ABC system, encoded by (I577_RS07855 or I577_RS17390) or (I577_RS17400 or I577_RS07845) or (I577_RS17395 or I577_RS07860) or (I577_RS17415 or I577_RS07840).
- ATP [cytosol] + H2O [cytosol] + D-Methionine [extracellular space] -> ADP [cytosol] + H+ [cytosol] + D-Methionine [cytosol] + phosphate [cytosol]. D-methionine transport via ABC system, encoded by (E6A31_RS02755 [WP_002296185.1] or I577_RS05300 or E6A31_RS02460 [WP_002287678.1] or I577_RS05590) and (I577_RS05595 or I577_RS05305) and unknown gene.
- ATP [cytosol] + H2O [cytosol] + L-Methionine Sulfoxide [extracellular space] -> ADP [cytosol] + H+ [cytosol] + L-Methionine Sulfoxide [cytosol] + phosphate [cytosol]. L-methionine S-oxide transport via ABC system, encoded by unknown gene and (I577_RS05595 or I577_RS05305) and (I577_RS05300 or E6A31_RS02460 [WP_002287678.1] or E6A31_RS02755 [WP_002296185.1] or I577_RS05590).
- ATP [cytosol] + H2O [cytosol] + L-methionine-R-sulfoxide [extracellular space] -> ADP [cytosol] + H+ [cytosol] + L-methionine-R-sulfoxide [cytosol] + phosphate [cytosol]. L-methionine R-oxide transport via ABC system, encoded by (I577_RS05590 or E6A31_RS02755 [WP_002296185.1] or I577_RS05300 or E6A31_RS02460 [WP_002287678.1]) and unknown gene and (I577_RS05305 or I577_RS05595).
- ATP [cytosol] + H2O [cytosol] + L-methionine [extracellular space] -> ADP [cytosol] + H+ [cytosol] + L-methionine [cytosol] + phosphate [cytosol]. L-methionine transport via ABC system, encoded by 1138939.4.253_25.peg or 1138939.4.254_24.peg or 1138939.4.255_23.peg or 1138939.4.312_25.peg or 1138939.4.313_24.peg or 1138939.4.314_23.peg or 1138939.4.926_23.peg.
- Menaquinone 8 [cytosol] <-> Menaquinone 8 [extracellular space]. Menaquinone Secretion/ Uptake (Menaquinone 8), no gene assigned.
- D-Mannitol [extracellular space] + Phosphoenolpyruvate [cytosol] -> D-Mannitol 1-phosphate [cytosol] + Pyruvate [cytosol]. mannitol transport via PEP:Pyr PTS, encoded by unknown gene and (I577_RS06625 or I577_RS17605 or I577_RS17585) and I577_RS10260 and (I577_RS17615 or I577_RS17590) and (I577_RS17615 or I577_RS17590).
- ATP [cytosol] + H2O [cytosol] + Mn2+ [extracellular space] -> ADP [cytosol] + H+ [cytosol] + Mn2+ [cytosol] + phosphate [cytosol]. manganese transport via ABC system (EC 3.6.3.35), encoded by (I577_RS08880 or I577_RS05930) and (I577_RS08875 or I577_RS05935) and (I577_RS08865 or I577_RS05940) and unknown gene.
- H+ [extracellular space] + Mn2+ [extracellular space] -> H+ [cytosol] + Mn2+ [cytosol]. manganese transport in via proton symport, encoded by I577_RS14810.
- Menaquinone 7 [cytosol] -> Menaquinone 7 [extracellular space]. Menaquinone 7 secretion, no gene assigned.
- ATP [cytosol] + H2O [cytosol] + Nicotinate [extracellular space] -> ADP [cytosol] + H+ [cytosol] + Nicotinate [cytosol] + phosphate [cytosol]. Nicotinic acid transport in via ABC transporter, encoded by 1138939.4.2748.peg.
- H+ [extracellular space] + Sodium [cytosol] <-> H+ [cytosol] + Sodium [extracellular space]. Sodium Proton Antiporter (H:Na Is 1:1), encoded by (I577_RS11040 or I577_RS12665) or ((nhaC [WP_002296182.1] or nhaC [WP_002286385.1]) and (I577_RS12665 or I577_RS11040)).
- Ammonium [extracellular space] <-> Ammonium [cytosol]. Transport of Ammonium ion (EC 3.2.1.18), no gene assigned.
- O2 [extracellular space] -> O2 [cytosol]. O2 transport in via diffusion, no gene assigned.
- ATP [cytosol] + H2O [cytosol] + Lead [cytosol] -> ADP [cytosol] + H+ [cytosol] + Lead [extracellular space] + phosphate [cytosol]. Lead (Pb+2) ABC transporter, encoded by I577_RS14480 or I577_RS14455 or I577_RS10400 or I577_RS11690 or I577_RS14450.
- ATP [cytosol] + H2O [cytosol] + phosphate [extracellular space] -> ADP [cytosol] + H+ [cytosol] + 2 phosphate [cytosol]. phosphate transport via ABC system (EC 3.6.3.27), encoded by (I577_RS14940 or I577_RS14935) and I577_RS14950 and I577_RS14945 and (I577_RS14290 or I577_RS14955).
- ATP [cytosol] + H2O [cytosol] + (R)-Pantothenate [extracellular space] -> ADP [cytosol] + H+ [cytosol] + phosphate [cytosol] + (R)-Pantothenate [cytosol]. Pantothenate transport via ECF transporter, encoded by 1138939.4.1654.peg or 1138939.4.207.peg.
- ATP [cytosol] + H2O [cytosol] + L-proline [extracellular space] -> ADP [cytosol] + H+ [cytosol] + phosphate [cytosol] + L-proline [cytosol]. L-proline transport via ABC system, encoded by I577_RS11250 or I577_RS11245.
- ATP [cytosol] + H2O [cytosol] + Putrescine [extracellular space] -> ADP [cytosol] + H+ [cytosol] + phosphate [cytosol] + Putrescine [cytosol]. Putrescine-ABC transport (EC 3.6.3.31), encoded by I577_RS05040 and unknown genes and I577_RS05045 and unknown gene and I577_RS05050 and I577_RS05055.
- ATP [cytosol] + H2O [cytosol] + Ubiquinone-8 [extracellular space] -> ADP [cytosol] + H+ [cytosol] + phosphate [cytosol] + Ubiquinone-8 [cytosol]. Ubiquinone-8 uptake via ABC transporter, no gene assigned.
- H+ [extracellular space] + Riboflavin [extracellular space] <-> H+ [cytosol] + Riboflavin [cytosol]. riboflavin transport in via proton symport reversible, encoded by I577_RS10930.
- ATP [cytosol] + H2O [cytosol] + Riboflavin [extracellular space] -> ADP [cytosol] + H+ [cytosol] + phosphate [cytosol] + Riboflavin [cytosol]. Riboflavin Transport (ATP Dependent), encoded by 1138939.4.1407.peg.
- Phosphoenolpyruvate [cytosol] + Salicin [extracellular space] -> Pyruvate [cytosol] + Salicin 6-phosphate [cytosol]. salicin transport via PEP:Pyr PTS, encoded by (I577_RS06535 or I577_RS14785 or I577_RS05520 or I577_RS05395 or I577_RS08795) and (I577_RS05520 or I577_RS14785 or I577_RS06535 or I577_RS08795 or I577_RS05395) and I577_RS10260 and (I577_RS05395 or I577_RS08795 or I577_RS06535 or I577_RS14785 or I577_RS05520) and unknown gene.
- Phosphoenolpyruvate [cytosol] + D-glucitol [extracellular space] -> Pyruvate [cytosol] + D-Sorbitol 6-phosphate [cytosol]. D sorbitol transport via PEPPyr PTS, encoded by I577_RS10260 and I577_RS13050 and unknown gene and (I577_RS17665 or I577_RS13035) and I577_RS13045.
- H+ [extracellular space] + L-serine [extracellular space] <-> H+ [cytosol] + L-serine [cytosol]. L-serine reversible transport via proton symport, encoded by I577_RS07600 or I577_RS06690.
- ATP [cytosol] + H2O [cytosol] + Siroheme [extracellular space] -> ADP [cytosol] + H+ [cytosol] + phosphate [cytosol] + Siroheme [cytosol]. Siroheme transport via ABC system, no gene assigned.
- H+ [extracellular space] + sulfate [extracellular space] <-> H+ [cytosol] + sulfate [cytosol]. sulfate transport in via proton symport, encoded by I577_RS04735.
- ATP [cytosol] + H2O [cytosol] + Spermidine [extracellular space] -> ADP [cytosol] + H+ [cytosol] + phosphate [cytosol] + Spermidine [cytosol]. spermidine transport via ABC system (EC 3.6.3.31), encoded by unknown gene and I577_RS05040 and unknown gene and I577_RS05045 and I577_RS05055 and unknown gene and I577_RS05050.
- ATP [cytosol] + H2O [cytosol] + Stachyose [extracellular space] -> ADP [cytosol] + H+ [cytosol] + phosphate [cytosol] + Stachyose [cytosol]. stachyose transport via ABC system (import), no gene assigned.
- H+ [extracellular space] + Succinate [extracellular space] <-> H+ [cytosol] + Succinate [cytosol]. succinate transport via proton symport, no gene assigned.
- Phosphoenolpyruvate [cytosol] + Sucrose [extracellular space] -> Pyruvate [cytosol] + Sucrose 6-phosphate [cytosol]. sucrose transport via PEP:Pyr PTS (EC 2.7.1.69), encoded by I577_RS10260 and (I577_RS05240 or I577_RS16250) and (I577_RS05240 or I577_RS16250) and unknown gene.
- ATP [cytosol] + H2O [cytosol] + Thiamin [extracellular space] -> ADP [cytosol] + H+ [cytosol] + phosphate [cytosol] + Thiamin [cytosol]. thiamine transport via ABC system, encoded by 1138939.4.1474_24.peg or 1138939.4.1475_23.peg or 1138939.4.1476_25.peg.
- H+ [extracellular space] + L-threonine [extracellular space] <-> H+ [cytosol] + L-threonine [cytosol]. L-threonine reversible transport via proton symport, no gene assigned.
- Phosphoenolpyruvate [cytosol] + Trehalose [extracellular space] -> Pyruvate [cytosol] + alpha,alpha-Trehalose 6-phosphate [cytosol]. trehalose transport via PEP:Pyr PTS (EC 2.7.1.69), encoded by unknown gene and I577_RS07650 and I577_RS10260 and I577_RS07650.
- H+ [extracellular space] + L-tryptophan [extracellular space] <-> H+ [cytosol] + L-tryptophan [cytosol]. L-tryptophan reversible transport via proton symport, no gene assigned.
- H+ [extracellular space] + Tyramine [extracellular space] <-> H+ [cytosol] + Tyramine [cytosol]. Tyramine transport in via proton symport reversible, no gene assigned.
- H+ [extracellular space] + L-tyrosine [extracellular space] <-> H+ [cytosol] + L-tyrosine [cytosol]. L-tyrosine reversible transport via proton symport, encoded by 1138939.4.471.peg or 1138939.4.540.peg.
- H+ [extracellular space] + uracil [extracellular space] -> H+ [cytosol] + uracil [cytosol]. uracil transport in via proton symport, encoded by I577_RS12180.
- H+ [extracellular space] + L-valine [extracellular space] <-> H+ [cytosol] + L-valine [cytosol]. L-valine reversible transport via proton symport, encoded by I577_RS14730 or I577_RS07610.
- Sodium [extracellular space] + L-valine [extracellular space] -> Sodium [cytosol] + L-valine [cytosol]. L-Valine Transport in via Sodium Symport, encoded by 1138939.4.738_27.peg.
- H+ [extracellular space] + Xanthine [extracellular space] -> H+ [cytosol] + Xanthine [cytosol]. xanthine transport in via proton symport, encoded by 1138939.4.1510.peg.
- aldehydo-D-xylose [extracellular space] <-> aldehydo-D-xylose [cytosol]. D-Xylose Reversible Transport, encoded by I577_RS17710.
- Chloride [extracellular space] <-> Chloride [cytosol]. Major Facilitator(MFS) TCDB:2.A.1.14.6, encoded by I577_RS14555.
- 7-Aminoclonazepam [extracellular space] <-> 7-Aminoclonazepam [cytosol]. 7-Aminoclonazepam transport, reversible, hypothetical reaction, no gene assigned.
- 7-Amino Nitrozepam [extracellular space] <-> 7-Amino Nitrozepam [cytosol]. 7-Amino Nitrozepam transport, reversible, hypothetical reaction, no gene assigned.
- Chloramphenicol [extracellular space] <-> Chloramphenicol [cytosol]. Chloramphenicol transport, reversible, hypothetical reaction, no gene assigned.
- Clonazepam [extracellular space] <-> Clonazepam [cytosol]. Clonazepam transport, reversible, hypothetical reaction, no gene assigned.
- 1,4-Dihydroxy-2-naphthoate [extracellular space] <-> 1,4-Dihydroxy-2-naphthoate [cytosol]. Transport of 1,4-Dihydroxy-2-naphthoate, hypothetical reaction, no gene assigned.
- Nitrosochloramphenicol [extracellular space] <-> Nitrosochloramphenicol [cytosol]. Nitrosochloramphenicol transport, reversible, hypothetical reaction, no gene assigned.
- Nitrazepam, Benzalin, Neozepam [extracellular space] <-> Nitrazepam, Benzalin, Neozepam [cytosol]. Nitrazepam transport, reversible, hypothetical reaction, no gene assigned.
- ATP [cytosol] + Cu2+ [extracellular space] + H2O [cytosol] -> ADP [cytosol] + Cu2+ [cytosol] + H+ [cytosol] + phosphate [cytosol]. Copper transport via ABC system (EC 3.6.3.4), encoded by copB [WP_002299539.1] or I577_RS14450 or I577_RS10400 or I577_RS14455 or I577_RS14480 or I577_RS11690.
- ATP [cytosol] + Cu2+ [cytosol] + H2O [cytosol] -> ADP [cytosol] + Cu2+ [extracellular space] + H+ [cytosol] + phosphate [cytosol]. Copper export via ATPase (EC 3.6.3, 3.6.3.4), encoded by copB [WP_002299539.1] or I577_RS14450 or I577_RS11690 or I577_RS10400 or I577_RS14480 or I577_RS14455.
- ATP [cytosol] + Folate [cytosol] + H2O [cytosol] -> ADP [cytosol] + Folate [extracellular space] + H+ [cytosol] + phosphate [cytosol]. Folate Transport by ABCa11, encoded by 1138939.4.1441_25.peg or 1138939.4.2745_25.peg or 1138939.4.806_26.peg or 1138939.4.807_27.peg or 1138939.4.808_27.peg.
- Folate [extracellular space] + H+ [extracellular space] <-> Folate [cytosol] + H+ [cytosol]. Folate Transport via Proton Symport, no gene assigned.
- ATP [cytosol] + H2O [cytosol] + magnesium [extracellular space] -> ADP [cytosol] + H+ [cytosol] + magnesium [cytosol] + phosphate [cytosol]. magnesium transport via ABC system (EC 3.6.3.2), no gene assigned.
- magnesium [cytosol] <-> magnesium [extracellular space]. magnesium transport in/out via permease (no H+), encoded by (WP_002296674.1 or E6A31_RS01125 [WP_002300052.1] or mgtE [WP_002294561.1] or E6A31_RS03450 [WP_002286649.1]) or (I577_RS04615 or I577_RS16860).
- ATP [cytosol] + H2O [cytosol] + D-ribose [cytosol] -> ADP [cytosol] + H+ [cytosol] + phosphate [cytosol] + D-ribose [extracellular space]. D-ribose transport out via ABC system, encoded by I577_RS06180 and unknown genes.
- ATP [cytosol] + H2O [cytosol] + D-ribose [extracellular space] -> ADP [cytosol] + H+ [cytosol] + phosphate [cytosol] + D-ribose [cytosol]. D-ribose transport via ABC system (EC 3.6.3.17), encoded by I577_RS06180 and unknown genes.

Genes: I577_RS10605, I577_RS09220, I577_RS16295, I577_RS10260, 1138939.4.1728_58.peg, I577_RS07855, I577_RS17390, I577_RS17400, I577_RS07845, I577_RS07860, I577_RS17395, I577_RS07840, I577_RS17415, 1138939.4.248.peg, 1138939.4.539.peg, 1138939.4.736.peg, I577_RS05395, I577_RS08795, I577_RS06535, I577_RS05520, I577_RS14785, I577_RS16985, I577_RS09815, I577_RS16990, I577_RS09820, I577_RS16995, I577_RS09810, I577_RS17335, I577_RS11535, I577_RS11540, I577_RS11545, I577_RS17710, I577_RS17920, I577_RS17925, 1138939.4.762_16.peg, I577_RS14450, I577_RS14455, I577_RS14480, I577_RS10400, I577_RS11690, I577_RS10165, I577_RS04490, I577_RS09855, I577_RS06750, I577_RS10620, I577_RS06765, I577_RS16330, I577_RS10750, I577_RS17805, I577_RS09845, I577_RS04485, I577_RS09865, I577_RS15000, I577_RS04495, I577_RS06755, I577_RS07380, I577_RS07375, I577_RS07365, I577_RS07370, I577_RS08560, I577_RS17550, I577_RS16860, I577_RS04615, copB, I577_RS07600, I577_RS06690, 1138939.4.471.peg, 1138939.4.540.peg, 1138939.4.470.peg, I577_RS06180, I577_RS17940, feoB, I577_RS07785, I577_RS07790, I577_RS07800, 1138939.4.1441_25.peg, 1138939.4.2745_25.peg, 1138939.4.806_26.peg, 1138939.4.807_27.peg, 1138939.4.808_27.peg, I577_RS07710, I577_RS13415, I577_RS04920, I577_RS04925, I577_RS16170, I577_RS06990, I577_RS06985, I577_RS16180, I577_RS10715, I577_RS16175, I577_RS06980, I577_RS10720, I577_RS06335, I577_RS08805, I577_RS11860, I577_RS12765, I577_RS12720, I577_RS11250, I577_RS11245, I577_RS06490, I577_RS07755, 1138939.4.248_7.peg, 1138939.4.539_7.peg, 1138939.4.736_7.peg, 1138939.4.387_16.peg, 1138939.4.1717.peg, I577_RS06555, I577_RS10435, I577_RS14730, I577_RS07610, 1138939.4.738_27.peg, I577_RS17560, I577_RS15260, I577_RS10140, I577_RS16805, I577_RS08195, I577_RS08200, I577_RS16810, I577_RS05805, 1138939.4.734_23_24.peg, 1138939.4.735_25.peg, I577_RS12575, I577_RS12570, I577_RS17735, I577_RS12580, I577_RS05015, I577_RS17280, I577_RS04690, I577_RS08840, I577_RS08825, I577_RS17295, I577_RS04700, I577_RS17290, I577_RS08830, I577_RS04705, I577_RS05025, I577_RS05020, I577_RS17285, I577_RS08835, I577_RS04695, E6A31_RS02755, I577_RS05300, E6A31_RS02460, I577_RS05590, I577_RS05595, I577_RS05305, 1138939.4.253_25.peg, 1138939.4.254_24.peg, 1138939.4.255_23.peg, 1138939.4.312_25.peg, 1138939.4.313_24.peg, 1138939.4.314_23.peg, 1138939.4.926_23.peg, WP_002296674.1, E6A31_RS01125, mgtE, E6A31_RS03450, I577_RS06625, I577_RS17605, I577_RS17585, I577_RS17615, I577_RS17590, I577_RS08880, I577_RS05930, I577_RS08875, I577_RS05935, I577_RS08865, I577_RS05940, I577_RS14810, 1138939.4.2748.peg, I577_RS11040, I577_RS12665, nhaC, I577_RS14940, I577_RS14935, I577_RS14950, I577_RS14945, I577_RS14290, I577_RS14955, 1138939.4.1654.peg, 1138939.4.207.peg, I577_RS05040, I577_RS05045, I577_RS05050, I577_RS05055, I577_RS10930, 1138939.4.1407.peg, I577_RS13050, I577_RS17665, I577_RS13035, I577_RS13045, I577_RS04735, I577_RS05240, I577_RS16250, 1138939.4.1474_24.peg, 1138939.4.1475_23.peg, 1138939.4.1476_25.peg, I577_RS07650, I577_RS12180, 1138939.4.1510.peg, I577_RS09425, I577_RS09435, I577_RS09430, 1138939.4.1409.peg, 1138939.4.238.peg, 1138939.4.329.peg, I577_RS14555